Riboflavin metabolism in Helicobacter pylori Shi112
Subsystem of Path2Models BMID000000142699, a genome-scale metabolic model of Helicobacter pylori Shi112. It holds 9 reactions and 6 genes.
The model assigns no subsystems; reactions are grouped by the KEGG pathway of their KEGG reaction, so a group may be only a fragment of its pathway. Arrows are two-way because the pipeline did not curate directions.

reaction | equation | compartment | EC | gene rule | PMID
ATP:FMN adenylyltransferase | H(+) + ATP + flavin mononucleotide <-> diphosphate(3-) + FAD | intracellular | 2.7.7.2 | HPSH112_02075 | -
GTP 7,8-8,9-dihydrolase (diphosphate-forming) | 3 H2O + GTP <-> 2 H(+) + diphosphate(3-) + formate + 2,5-diamino-4-hydroxy-6-(5-phosphonatoribosylamino)pyrimidine(3-) | intracellular | 3.5.4.25 | HPSH112_02985 or HPSH112_02995 | -
2,5-Diamino-6-hydroxy-4-(5-phosphoribosylamino)-pyrimidine 2-aminohydrolase | H(+) + H2O + 2,5-diamino-4-hydroxy-6-(5-phosphonatoribosylamino)pyrimidine(3-) <-> NH4(+) + 5-amino-6-(5-phospho-D-ribosylamino)uracil | intracellular | 3.5.4.26 | HPSH112_07620 | -
5-amino-6-(5-phosphoribitylamino)uracil:NADP+ 1'-oxidoreductase | H(+) + 5-amino-6-(5-phospho-D-ribosylamino)uracil + NADPH <-> 5-amino-6-(5-phospho-D-ribitylamino)uracil + NADP(+) | intracellular | 1.1.1.193 | HPSH112_07620 | -
D-ribulose 5-phosphate formate-lyase (L-3,4-dihydroxybutan-2-one 4-phosphate-forming) | H(+) + 1-deoxy-L-glycero-tetrulose 4-phosphate + formate <-> D-ribulose 5-phosphate(2-) | intracellular | 4.1.99.12 | HPSH112_02985 | -
ATP:riboflavin 5'-phosphotransferase | H(+) + flavin mononucleotide + ADP <-> riboflavin + ATP | intracellular | 2.7.1.26 | HPSH112_02075 | -
6,7-Dimethyl-8-(1-D-ribityl)lumazine:6,7-dimethyl-8-(1-D-ribityl)lumazine 2,3-butanediyltransferase | H(+) + riboflavin + 5-amino-6-(D-ribitylamino)uracil <-> H(+) + 2 6,7-dimethyl-8-(1-D-ribityl)lumazine | intracellular | 2.5.1.9 | HPSH112_08105 | -
5-amino-6-(D-ribitylamino)uracil butanedionetransferase | H(+) + 6,7-dimethyl-8-(1-D-ribityl)lumazine + 2 H2O + phosphate <-> H(+) + 1-deoxy-L-glycero-tetrulose 4-phosphate + 5-amino-6-(D-ribitylamino)uracil | intracellular | 2.5.1.78, 2.5.1.9 | HPSH112_00010 | -
CTP:riboflavin 5'-phosphotransferase | H(+) + CDP + flavin mononucleotide <-> riboflavin + CTP(3-) | intracellular | 2.7.1.161 | HPSH112_02075 | -